One subsystem of HOP92 (SysBioChalmers/EnzymeConstrained_humanModels), a genome-scale metabolic model of Homo sapiens: 59 reactions and 18 genes.

1. HMR_7335, EC 2.4.99.6
   CMP-N-acetylneuraminate + l2fn2m2masn -> CMP + H+ + keratan sulfate I biosynthesis, precursor 1  (Golgi apparatus)
   Genes: ST3GAL4 or ST3GAL3

2. HMR_7336
   keratan sulfate I biosynthesis, precursor 1 + UDP-N-acetylglucosamine -> H+ + keratan sulfate I biosynthesis, precursor 2 + UDP  (Golgi apparatus)
   Genes: B3GNT7 or B3GNT2 or B4GAT1 or QTGAL or B3GNT4 or B3GNT8 or B3GNT3

3. HMR_7337
   keratan sulfate I biosynthesis, precursor 2 + UDP-galactose -> H+ + keratan sulfate I biosynthesis, precursor 3 + UDP  (Golgi apparatus)
   Genes: B4GALT1 or B4GALT2 or B4GALT5 or B4GALT3

4. HMR_7338
   keratan sulfate I biosynthesis, precursor 3 + UDP-N-acetylglucosamine -> H+ + keratan sulfate I biosynthesis, precursor 4 + UDP  (Golgi apparatus)
   Genes: B3GNT7 or B3GNT2 or B4GAT1 or QTGAL or B3GNT4 or B3GNT8 or B3GNT3

5. HMR_7339, EC 2.8.2.-
   keratan sulfate I biosynthesis, precursor 4 + PAPS -> H+ + keratan sulfate I biosynthesis, precursor 5 + PAP  (Golgi apparatus)
   Genes: CHST4

6. HMR_7340
   keratan sulfate I biosynthesis, precursor 5 + UDP-galactose -> H+ + keratan sulfate I biosynthesis, precursor 6 + UDP  (Golgi apparatus)
   Genes: B4GALT1 or B4GALT2 or B4GALT5 or B4GALT3

7. HMR_7341
   keratan sulfate I biosynthesis, precursor 6 + UDP-N-acetylglucosamine -> H+ + keratan sulfate I biosynthesis, precursor 7 + UDP  (Golgi apparatus)
   Genes: B3GNT7 or B3GNT2 or B4GAT1 or QTGAL or B3GNT4 or B3GNT8 or B3GNT3

8. HMR_7342, EC 2.8.2.-
   keratan sulfate I biosynthesis, precursor 7 + PAPS -> H+ + keratan sulfate I biosynthesis, precursor 8 + PAP  (Golgi apparatus)
   Genes: CHST4

9. HMR_7343
   keratan sulfate I biosynthesis, precursor 8 + UDP-galactose -> H+ + keratan sulfate I biosynthesis, precursor 9 + UDP  (Golgi apparatus)
   Genes: B4GALT1 or B4GALT2 or B4GALT5 or B4GALT3

10. HMR_7344
   keratan sulfate I biosynthesis, precursor 9 + UDP-N-acetylglucosamine -> H+ + keratan sulfate I biosynthesis, precursor 10 + UDP  (Golgi apparatus)
   Genes: B3GNT7 or B3GNT2 or B4GAT1 or QTGAL or B3GNT4 or B3GNT8 or B3GNT3

11. HMR_7345, EC 2.8.2.-
   keratan sulfate I biosynthesis, precursor 10 + PAPS -> H+ + keratan sulfate I biosynthesis, precursor 11 + PAP  (Golgi apparatus)
   Genes: CHST4

12. HMR_7346
   keratan sulfate I biosynthesis, precursor 11 + UDP-galactose -> H+ + keratan sulfate I biosynthesis, precursor 12 + UDP  (Golgi apparatus)
   Genes: B4GALT1 or B4GALT2 or B4GALT5 or B4GALT3

13. HMR_7347
   keratan sulfate I biosynthesis, precursor 12 + UDP-N-acetylglucosamine -> H+ + keratan sulfate I biosynthesis, precursor 13 + UDP  (Golgi apparatus)
   Genes: B3GNT7 or B3GNT2 or B4GAT1 or QTGAL or B3GNT4 or B3GNT8 or B3GNT3

14. HMR_7348, EC 2.8.2.-
   keratan sulfate I biosynthesis, precursor 13 + PAPS -> H+ + keratan sulfate I biosynthesis, precursor 14 + PAP  (Golgi apparatus)
   Genes: CHST4

15. HMR_7349
   keratan sulfate I biosynthesis, precursor 14 + UDP-galactose -> H+ + keratan sulfate I biosynthesis, precursor 15 + UDP  (Golgi apparatus)
   Genes: B4GALT1 or B4GALT2 or B4GALT5 or B4GALT3

16. HMR_7350
   keratan sulfate I biosynthesis, precursor 15 + UDP-N-acetylglucosamine -> H+ + keratan sulfate I biosynthesis, precursor 16 + UDP  (Golgi apparatus)
   Genes: B3GNT7 or B3GNT2 or B4GAT1 or QTGAL or B3GNT4 or B3GNT8 or B3GNT3

17. HMR_7351, EC 2.8.2.-
   keratan sulfate I biosynthesis, precursor 16 + PAPS -> H+ + keratan sulfate I biosynthesis, precursor 17 + PAP  (Golgi apparatus)
   Genes: CHST4

18. HMR_7352
   keratan sulfate I biosynthesis, precursor 17 + UDP-galactose -> H+ + keratan sulfate I biosynthesis, precursor 18 + UDP  (Golgi apparatus)
   Genes: B4GALT1 or B4GALT2 or B4GALT5 or B4GALT3

19. HMR_7353
   keratan sulfate I biosynthesis, precursor 18 + UDP-N-acetylglucosamine -> H+ + keratan sulfate I biosynthesis, precursor 19 + UDP  (Golgi apparatus)
   Genes: B3GNT7 or B3GNT2 or B4GAT1 or QTGAL or B3GNT4 or B3GNT8 or B3GNT3

20. HMR_7354, EC 2.8.2.-
   keratan sulfate I biosynthesis, precursor 19 + PAPS -> H+ + keratan sulfate I biosynthesis, precursor 20 + PAP  (Golgi apparatus)
   Genes: CHST4

21. HMR_7355
   keratan sulfate I biosynthesis, precursor 20 + UDP-galactose -> H+ + keratan sulfate I biosynthesis, precursor 21 + UDP  (Golgi apparatus)
   Genes: B4GALT1 or B4GALT2 or B4GALT5 or B4GALT3

22. HMR_7356
   keratan sulfate I biosynthesis, precursor 21 + UDP-N-acetylglucosamine -> H+ + keratan sulfate I biosynthesis, precursor 22 + UDP  (Golgi apparatus)
   Genes: B3GNT7 or B3GNT2 or B4GAT1 or QTGAL or B3GNT4 or B3GNT8 or B3GNT3

23. HMR_7357, EC 2.8.2.-
   keratan sulfate I biosynthesis, precursor 22 + PAPS -> H+ + keratan sulfate I biosynthesis, precursor 23 + PAP  (Golgi apparatus)
   Genes: CHST4

24. HMR_7358
   keratan sulfate I biosynthesis, precursor 23 + UDP-galactose -> H+ + keratan sulfate I biosynthesis, precursor 24 + UDP  (Golgi apparatus)
   Genes: B4GALT1 or B4GALT2 or B4GALT5 or B4GALT3

25. HMR_7359
   keratan sulfate I biosynthesis, precursor 24 + UDP-N-acetylglucosamine -> H+ + keratan sulfate I biosynthesis, precursor 25 + UDP  (Golgi apparatus)
   Genes: B3GNT7 or B3GNT2 or B4GAT1 or QTGAL or B3GNT4 or B3GNT8 or B3GNT3

26. HMR_7360, EC 2.8.2.-
   keratan sulfate I biosynthesis, precursor 25 + PAPS -> H+ + keratan sulfate I biosynthesis, precursor 26 + PAP  (Golgi apparatus)
   Genes: CHST4

27. HMR_7361
   keratan sulfate I biosynthesis, precursor 26 + UDP-galactose -> H+ + keratan sulfate I biosynthesis, precursor 27 + UDP  (Golgi apparatus)
   Genes: B4GALT1 or B4GALT2 or B4GALT5 or B4GALT3

28. HMR_7362
   keratan sulfate I biosynthesis, precursor 27 + UDP-N-acetylglucosamine -> H+ + keratan sulfate I biosynthesis, precursor 28 + UDP  (Golgi apparatus)
   Genes: B3GNT7 or B3GNT2 or B4GAT1 or QTGAL or B3GNT4 or B3GNT8 or B3GNT3

29. HMR_7363, EC 2.8.2.-
   keratan sulfate I biosynthesis, precursor 28 + PAPS -> H+ + keratan sulfate I biosynthesis, precursor 29 + PAP  (Golgi apparatus)
   Genes: CHST4

30. HMR_7364
   keratan sulfate I biosynthesis, precursor 29 + UDP-galactose -> H+ + keratan sulfate I biosynthesis, precursor 30 + UDP  (Golgi apparatus)
   Genes: B4GALT1 or B4GALT2 or B4GALT5 or B4GALT3

31. HMR_7365
   keratan sulfate I biosynthesis, precursor 30 + UDP-N-acetylglucosamine -> H+ + keratan sulfate I biosynthesis, precursor 31 + UDP  (Golgi apparatus)
   Genes: B3GNT7 or B3GNT2 or B4GAT1 or QTGAL or B3GNT4 or B3GNT8 or B3GNT3

32. HMR_7366, EC 2.8.2.-
   keratan sulfate I biosynthesis, precursor 31 + PAPS -> H+ + keratan sulfate I biosynthesis, precursor 32 + PAP  (Golgi apparatus)
   Genes: CHST4

33. HMR_7367
   keratan sulfate I biosynthesis, precursor 32 + UDP-galactose -> H+ + keratan sulfate I biosynthesis, precursor 33 + UDP  (Golgi apparatus)
   Genes: B4GALT1 or B4GALT2 or B4GALT5 or B4GALT3

34. HMR_7368
   keratan sulfate I biosynthesis, precursor 33 + UDP-N-acetylglucosamine -> H+ + keratan sulfate I biosynthesis, precursor 34 + UDP  (Golgi apparatus)
   Genes: B3GNT7 or B3GNT2 or B4GAT1 or QTGAL or B3GNT4 or B3GNT8 or B3GNT3

35. HMR_7369, EC 2.8.2.-
   keratan sulfate I biosynthesis, precursor 34 + PAPS -> H+ + keratan sulfate I biosynthesis, precursor 35 + PAP  (Golgi apparatus)
   Genes: CHST4

36. HMR_7370
   keratan sulfate I biosynthesis, precursor 35 + UDP-galactose -> H+ + keratan sulfate I biosynthesis, precursor 36 + UDP  (Golgi apparatus)
   Genes: B4GALT1 or B4GALT2 or B4GALT5 or B4GALT3

37. HMR_7371, EC 2.8.2.17, 2.8.2.21
   keratan sulfate I biosynthesis, precursor 36 + PAPS -> H+ + keratan sulfate I + PAP  (Golgi apparatus)
   Genes: CHST3 or CHST7

38. HMR_7442, EC 2.4.99.4
   CMP-N-acetylneuraminate + core 2 -> CMP + H+ + keratan sulfate II biosynthesis, precursor 1  (Golgi apparatus)
   Genes: ST3GAL1 or ST3GAL4 or ST3GAL2

39. HMR_7443
   keratan sulfate II biosynthesis, precursor 1 + UDP-galactose -> H+ + keratan sulfate II biosynthesis, precursor 2 + UDP  (Golgi apparatus)
   Genes: B4GALT1 or B4GALT2 or B4GALT5 or B4GALT3

40. HMR_7444
   keratan sulfate II biosynthesis, precursor 2 + UDP-N-acetylglucosamine -> H+ + keratan sulfate II biosynthesis, precursor 3 + UDP  (Golgi apparatus)
   Genes: B3GNT7 or B3GNT2 or B4GAT1 or QTGAL or B3GNT4 or B3GNT8 or B3GNT3

41. HMR_7445
   keratan sulfate II biosynthesis, precursor 3 + UDP-galactose -> H+ + keratan sulfate II biosynthesis, precursor 4 + UDP  (Golgi apparatus)
   Genes: B4GALT1 or B4GALT2 or B4GALT5 or B4GALT3

42. HMR_7446
   keratan sulfate II biosynthesis, precursor 4 + UDP-N-acetylglucosamine -> H+ + keratan sulfate II biosynthesis, precursor 5 + UDP  (Golgi apparatus)
   Genes: B3GNT7 or B3GNT2 or B4GAT1 or QTGAL or B3GNT4 or B3GNT8 or B3GNT3

43. HMR_7447, EC 2.8.2.-
   keratan sulfate II biosynthesis, precursor 5 + PAPS -> H+ + keratan sulfate II biosynthesis, precursor 6 + PAP  (Golgi apparatus)
   Genes: CHST4

44. HMR_7448
   keratan sulfate II biosynthesis, precursor 6 + UDP-galactose -> H+ + keratan sulfate II biosynthesis, precursor 7 + UDP  (Golgi apparatus)
   Genes: B4GALT1 or B4GALT2 or B4GALT5 or B4GALT3

45. HMR_7449
   keratan sulfate II biosynthesis, precursor 7 + UDP-N-acetylglucosamine -> H+ + keratan sulfate II biosynthesis, precursor 8 + UDP  (Golgi apparatus)
   Genes: B3GNT7 or B3GNT2 or B4GAT1 or QTGAL or B3GNT4 or B3GNT8 or B3GNT3

46. HMR_7450, EC 2.8.2.-
   keratan sulfate II biosynthesis, precursor 8 + PAPS -> H+ + keratan sulfate II biosynthesis, precursor 9 + PAP  (Golgi apparatus)
   Genes: CHST4

47. HMR_7451
   keratan sulfate II biosynthesis, precursor 9 + UDP-galactose -> H+ + keratan sulfate II biosynthesis, precursor 10 + UDP  (Golgi apparatus)
   Genes: B4GALT1 or B4GALT2 or B4GALT5 or B4GALT3

48. HMR_7452, EC 2.8.2.17, 2.8.2.21
   keratan sulfate II biosynthesis, precursor 10 + PAPS -> H+ + keratan sulfate II (core 2-linked) + PAP  (Golgi apparatus)
   Genes: CHST3 or CHST7

49. HMR_7471
   core 4 + 2 UDP-galactose -> 2 H+ + keratan sulfate II (core 4-linked), biosynthesis, precursor 1 + 2 UDP  (Golgi apparatus)
   Genes: B4GALT1 or B4GALT2 or B4GALT5 or B4GALT3

50. HMR_7472, EC 2.4.99.4
   CMP-N-acetylneuraminate + keratan sulfate II (core 4-linked), biosynthesis, precursor 1 -> CMP + H+ + keratan sulfate II (core 4-linked), biosynthesis, precursor 2  (Golgi apparatus)
   Genes: ST3GAL1 or ST3GAL4 or ST3GAL2

51. HMR_7473
   keratan sulfate II (core 4-linked), biosynthesis, precursor 2 + UDP-N-acetylglucosamine -> H+ + keratan sulfate II (core 4-linked), biosynthesis, precursor 3 + UDP  (Golgi apparatus)
   Genes: B3GNT7 or B3GNT2 or B4GAT1 or QTGAL or B3GNT4 or B3GNT8 or B3GNT3

52. HMR_7474
   keratan sulfate II (core 4-linked), biosynthesis, precursor 3 + UDP-galactose -> H+ + keratan sulfate II (core 4-linked), biosynthesis, precursor 4 + UDP  (Golgi apparatus)
   Genes: B4GALT1 or B4GALT2 or B4GALT5 or B4GALT3

53. HMR_7475
   keratan sulfate II (core 4-linked), biosynthesis, precursor 4 + UDP-N-acetylglucosamine -> H+ + keratan sulfate II (core 4-linked), biosynthesis, precursor 5 + UDP  (Golgi apparatus)
   Genes: B3GNT7 or B3GNT2 or B4GAT1 or QTGAL or B3GNT4 or B3GNT8 or B3GNT3

54. HMR_7476, EC 2.8.2.-
   keratan sulfate II (core 4-linked), biosynthesis, precursor 5 + PAPS -> H+ + keratan sulfate II (core 4-linked), biosynthesis, precursor 6 + PAP  (Golgi apparatus)
   Genes: CHST4

55. HMR_7477
   keratan sulfate II (core 4-linked), biosynthesis, precursor 6 + UDP-galactose -> H+ + keratan sulfate II (core 4-linked), biosynthesis, precursor 7 + UDP  (Golgi apparatus)
   Genes: B4GALT1 or B4GALT2 or B4GALT5 or B4GALT3

56. HMR_7478
   keratan sulfate II (core 4-linked), biosynthesis, precursor 7 + UDP-N-acetylglucosamine -> H+ + keratan sulfate II (core 4-linked), biosynthesis, precursor 8 + UDP  (Golgi apparatus)
   Genes: B3GNT7 or B3GNT2 or B4GAT1 or QTGAL or B3GNT4 or B3GNT8 or B3GNT3

57. HMR_7479, EC 2.8.2.-
   keratan sulfate II (core 4-linked), biosynthesis, precursor 8 + PAPS -> H+ + keratan sulfate II (core 4-linked), biosynthesis, precursor 9 + PAP  (Golgi apparatus)
   Genes: CHST4

58. HMR_7480
   keratan sulfate II (core 4-linked), biosynthesis, precursor 9 + UDP-galactose -> H+ + keratan sulfate II (core 4-linked), biosynthesis, precursor 10 + UDP  (Golgi apparatus)
   Genes: B4GALT1 or B4GALT2 or B4GALT5 or B4GALT3

59. HMR_7481, EC 2.8.2.17, 2.8.2.21
   keratan sulfate II (core 4-linked), biosynthesis, precursor 10 + PAPS -> H+ + keratan sulfate II (core 4-linked) + PAP  (Golgi apparatus)
   Genes: CHST3 or CHST7

Subsystem: Keratan sulfate biosynthesis